Oxidative Phosphorylation in an organism or community that the file does not name
Subsystem of bin_24_unicycler (gzampieri/coco_paper), a genome-scale metabolic model of an organism or community that the file does not name. It holds 6 reactions and 6 genes.
The model file names no subsystems; reactions are grouped by the subsystem or pathway that their identifiers have in BiGG, VMH, KEGG or MetaCyc, so a group may be only a fragment of its pathway.

1. Calcium transport via ABC system (CA2abc), EC 3.6.3.8
   ATP [cytosol] + H2O [cytosol] + Calcium [extracellular space] -> ADP [cytosol] + Calcium [cytosol] + H+ [cytosol] + Phosphate [cytosol]
   Genes: bin_24_unicycler__1_302

2. NADH dehydrogenase (menaquinone-8 & 3 protons) (periplasm) (NADH17pp), EC 1.6.5.3
   4 H+ [cytosol] + Menaquinone 8 [cytosol] + NADH [cytosol] -> Menaquinol 8 [cytosol] + NAD+ [cytosol] + 3 H+ [periplasm]
   Genes: bin_24_unicycler__3_116

3. NAD transhydrogenase (NADTRHD), EC 1.6.1.3
   NAD+ + NADPH -> NADH + NADP+  (cytosol)
   Genes: (bin_24_unicycler__1_104 and bin_24_unicycler__1_106) or (bin_24_unicycler__1_105 and bin_24_unicycler__1_106) or (bin_24_unicycler__1_104 and bin_24_unicycler__1_105 and bin_24_unicycler__1_106)

4. NAD(P) transhydrogenase (THD2), EC 1.6.1.1
   NADH [cytosol] + NADP+ [cytosol] + 2 H+ [extracellular space] -> 2 H+ [cytosol] + NAD+ [cytosol] + NADPH [cytosol]
   Genes: bin_24_unicycler__1_104 and bin_24_unicycler__1_106

5. NAD(P) transhydrogenase (periplasm) (THD2pp), EC 1.6.1.1
   NADH [cytosol] + NADP+ [cytosol] + 2 H+ [periplasm] -> 2 H+ [cytosol] + NAD+ [cytosol] + NADPH [cytosol]
   Genes: (bin_24_unicycler__1_104 and bin_24_unicycler__1_106) or (bin_24_unicycler__1_105 and bin_24_unicycler__1_106)

6. Thioredoxin reductase (NADPH) (TRDR), EC 1.8.1.9
   H+ + NADPH + Oxidized thioredoxin -> NADP+ + Reduced thioredoxin  (cytosol)
   Genes: bin_24_unicycler__1_148